MetaCyc:photorespiration III in Arabidopsis thaliana
Subsystem of Model Exported from COBRA Toolbox (emilpaulitz/PCM), a genome-scale metabolic model of Arabidopsis thaliana. It holds 4 reactions and 6 genes.

reaction | equation | compartment | EC | gene rule | PMID
RuBisCO | O2, oxygen + Ribulose 1,5-bisphosphate + 3 rubisco carboxylation/oxygenation constraint => 2 H+, proton + 3-Phosphoglycerate + 2-Phosphoglycolate | chloroplast | 4.1.1.39 | (rbcL_GeneID:71437919_ribulose and RBCS1A) or (rbcL_GeneID:71437919_ribulose and RBCS3B) or (rbcL_GeneID:71437919_ribulose and RBCS2B) or (rbcL_GeneID:71437919_ribulose and RBCS1B) | -
2-phosphoglycolate phosphohydrolase | H2O, water + 2-Phosphoglycolate => Orthophosphate + Glycolate | chloroplast | 3.1.3.18 | LOC120007068 | -
D-glycerate:NAD+ 2-oxidoreductase | NADH + Hydroxypyruvate => NAD+ + Glycerate | chloroplast | 1.1.1.26, 1.1.1.29, 1.1.1.81 | - | -
GCEA kinase | Adenosine 5-triphosphate + Glycerate => Adenosine 5-diphosphate + H+, proton + 3-Phosphoglycerate | chloroplast | 2.7.1.31 | - | -

Genes: LOC120007068, rbcL_GeneID:71437919_ribulose, RBCS1A, RBCS3B, RBCS2B, RBCS1B